# Cardiolipin Biosynthesis CL(12:0/i-13:0/i-17:0/18:0) (SMP0620370)

Organism: Rattus norvegicus
Category: Metabolite Pathway / Metabolic
Propagated by homology from SMP0193454

## Description
Cardiolipin (CL) is an important component of the inner mitochondrial membrane where it constitutes about 20% of the total lipid composition. It is essential for the optimal function of numerous enzymes that are involved in mitochondrial energy metabolism (Wikipedia). Cardiolipin biosynthesis occurs mainly in the mitochondria, but there also exists an alternative synthesis route for CDP-diacylglycerol that takes place in the endoplasmic reticulum. This second route may supplement this pathway. All membrane-localized enzymes are coloured dark green in the image. First, dihydroxyacetone phosphate (or glycerone phosphate) from glycolysis is used by the cytosolic enzyme glycerol-3-phosphate dehydrogenase [NAD(+)] to synthesize sn-glycerol 3-phosphate. Second, the mitochondrial outer membrane enzyme glycerol-3-phosphate acyltransferase esterifies an acyl-group to the sn-1 position of sn-glycerol 3-phosphate to form 1-acyl-sn-glycerol 3-phosphate (lysophosphatidic acid or LPA). Third, the enzyme 1-acyl-sn-glycerol-3-phosphate acyltransferase converts LPA into phosphatidic acid (PA or 1,2-diacyl-sn-glycerol 3-phosphate) by esterifying an acyl-group to the sn-2 position of the glycerol backbone. PA is then transferred to the inner mitochondrial membrane to continue cardiolipin synthesis. Fourth, magnesium-dependent phosphatidate cytidylyltransferase catalyzes the conversion of PA into CDP-diacylglycerol. Fifth, CDP-diacylglycerol--glycerol-3-phosphate 3-phosphatidyltransferase synthesizes phosphatidylglycerophosphate (PGP). Sixth, phosphatidylglycerophosphatase and protein-tyrosine phosphatase dephosphorylates PGP to form phosphatidylglycerol (PG). Last, cardiolipin synthase catalyzes the synthesis of cardiolipin by transferring a phosphatidyl group from a second CDP-diacylglycerol to PG. It requires a divalent metal cation cofactor.

## References
PMID 15057822, PMID 22673903, PMID 15489334, PMID 15632090